Propanoate metabolism - Neisseria meningitidis M01-240149 (serogroup B)
KEGG pathway nmm00640
Organism: Neisseria meningitidis M01-240149 (serogroup B) (Prokaryotes > Bacteria > Betaproteobacteria > Neisseria)
Projected from a reference pathway through KEGG orthologs, so not all of it need apply to this organism.
Class: Metabolism > Carbohydrate metabolism

[Methylcitrate cycle (module M00982, complete in this genome)]
1) Oxaloacetate + Propanoyl-CoA <=> 2-Methylcitrate. 2-Methylcitrate + CoA <=> Propanoyl-CoA + Oxaloacetate + H2O (R00931, EC 2.3.3.5). Catalysed by 2-methylcitrate synthase: NMBM01240149_1658.
2) 2-Methylcitrate => 2-Methyl-trans-aconitate. 2-Methylcitrate <=> 2-Methyl-trans-aconitate + H2O (R11263, EC 4.2.1.117). Catalysed by 2-methylcitrate dehydratase (2-methyl-trans-aconitate forming): acnD (NMBM01240149_1655).
3) 2-Methyl-trans-aconitate <=> (Z)-But-2-ene-1,2,3-tricarboxylate (R11264, EC 5.3.3.-). Catalysed by 2-methylaconitate isomerase: prpF (NMBM01240149_1654).
4) (Z)-But-2-ene-1,2,3-tricarboxylate <=> (2S,3R)-3-Hydroxybutane-1,2,3-tricarboxylate. (2S,3R)-3-Hydroxybutane-1,2,3-tricarboxylate <=> (Z)-But-2-ene-1,2,3-tricarboxylate + H2O (R04425, EC 4.2.1.99). Catalysed by aconitate hydratase 2 / 2-methylisocitrate dehydratase: acnB (NMBM01240149_0609).
5) (2S,3R)-3-Hydroxybutane-1,2,3-tricarboxylate <=> Succinate. (2S,3R)-3-Hydroxybutane-1,2,3-tricarboxylate <=> Pyruvate + Succinate (R00409, EC 4.1.3.30). Catalysed by methylisocitrate lyase: prpB (NMBM01240149_1659).
6) Succinate => Fumarate. Quinone + Succinate <=> Hydroquinone + Fumarate (R02164, EC 1.3.5.1). Catalysed by succinate dehydrogenase flavoprotein subunit: sdhA (NMBM01240149_1138); succinate dehydrogenase iron-sulfur subunit: NMBM01240149_1137; succinate dehydrogenase cytochrome b subunit: sdhC (NMBM01240149_1140); succinate dehydrogenase membrane anchor subunit: sdhD (NMBM01240149_1139).
7) Fumarate => (S)-Malate. (S)-Malate <=> Fumarate + H2O (R01082, EC 4.2.1.2). Catalysed by fumarate hydratase, class I: NMBM01240149_0565; fumarate hydratase, class II: fumC (NMBM01240149_0706).
8) (S)-Malate => Oxaloacetate. (S)-Malate + Quinone <=> Oxaloacetate + Hydroquinone (R00361, EC 1.1.5.4). Catalysed by malate dehydrogenase (quinone): mqo (NMBM01240149_2000).

[Further reactions]
* Propanoyl phosphate <=> Propanoyl-CoA. Propanoyl-CoA + Orthophosphate <=> Propanoyl phosphate + CoA (R00921, EC 2.3.1.8). Catalysed by phosphate acetyltransferase: pta (NMBM01240149_1465).
* Enzyme N6-(dihydrolipoyl)lysine => Enzyme N6-(lipoyl)lysine. Enzyme N6-(dihydrolipoyl)lysine + NAD+ <=> Enzyme N6-(lipoyl)lysine + NADH + H+ (R07618, EC 1.8.1.4). Catalysed by dihydrolipoyl dehydrogenase: NMBM01240149_1132, NMBM01240149_1141, NMBM01240149_0811.
* Propanoate <=> Propanoyl phosphate. ATP + Propanoate <=> ADP + Propanoyl phosphate (R01353, EC 2.7.2.1). Catalysed by acetate kinase: NMBM01240149_1653, NMBM01240149_0651.
* Acetyl-CoA => Malonyl-CoA. ATP + Acetyl-CoA + HCO3- <=> ADP + Orthophosphate + Malonyl-CoA (R00742, EC 6.4.1.2). Catalysed by acetyl-CoA carboxylase, biotin carboxylase subunit: accC (NMBM01240149_0327); acetyl-CoA carboxylase carboxyl transferase subunit alpha: accA (NMBM01240149_0989); acetyl-CoA carboxylase carboxyl transferase subunit beta: accD (NMBM01240149_1414); acetyl-CoA carboxylase biotin carboxyl carrier protein: accB (NMBM01240149_0328).
* Succinate <=> Succinyl-CoA. ATP + Succinate + CoA <=> ADP + Orthophosphate + Succinyl-CoA (R00405, EC 6.2.1.5). Catalysed by succinyl-CoA synthetase alpha subunit: NMBM01240149_1129; succinyl-CoA synthetase beta subunit: NMBM01240149_1130.

[Compounds on the reference map, across all species]
Acetyl-CoA; Succinate; Thiamin diphosphate; Malonyl-CoA; Succinyl-CoA; beta-Alanine; Propanoyl-CoA; 2-Oxobutanoate; Glycerone phosphate; Propanoate; (S)-Lactate; 3-Oxopropanoate; (S)-Lactaldehyde; Propanal; Acrylic acid; Methylglyoxal; Propane-1,2-diol; (S)-Methylmalonyl-CoA; Propynoate; Lactoyl-CoA; Propenoyl-CoA; 3-Hydroxypropanoate; (R)-Methylmalonyl-CoA; Methylmalonate; 2-Methylcitrate; beta-Alanyl-CoA; Propanoyl phosphate; (Z)-But-2-ene-1,2,3-tricarboxylate; (2S,3R)-3-Hydroxybutane-1,2,3-tricarboxylate; Hydroxyacetone; 3-Hydroxypropionyl-CoA; Propane-1-ol; Propionyladenylate; 2-Hydroxybutanoic acid; 3-Oxopropionyl-CoA; (S)-Methylmalonate semialdehyde; Enzyme N6-(lipoyl)lysine; Enzyme N6-(dihydrolipoyl)lysine; 2-(alpha-Hydroxypropyl)thiamine diphosphate; Enzyme N6-(S-propyldihydrolipoyl)lysine; 2-Methyl-trans-aconitate

[Modules complete in this genome]
* Methylcitrate cycle (M00982)

[Related pathways]
* Glycolysis / Gluconeogenesis; Citrate cycle (TCA cycle); Glycine, serine and threonine metabolism; Cysteine and methionine metabolism; Valine, leucine and isoleucine degradation; beta-Alanine metabolism; Pyruvate metabolism; C5-Branched dibasic acid metabolism; Pantothenate and CoA biosynthesis
